One subsystem of GCA_006742065.1 (dienerlab/2026_strain_course), a genome-scale metabolic model of an organism or community that the file does not name: 5 reactions and 4 genes.

reaction | equation | compartment | EC | gene rule | PMID
5-phosphoribosylamine:diphosphate phospho-alpha-D-ribosyltransferase (glutamate-amidating) | H2O + L-Glutamine + PRPP => PPi + H+ + L-Glutamate + 5-Phosphoribosylamine | cytosol | 2.4.2.14 | AP019716_1_2547 | -
5-Phospho-D-ribosylamine:glycine ligase (ADP-forming) | ATP + Glycine + 5-Phosphoribosylamine => Phosphate + H+ + ADP + GAR | cytosol | 6.3.4.13 | AP019716_1_2543 | -
10-Formyltetrahydrofolate:5'-phosphoribosylglycinamide formyltransferase | 10-Formyltetrahydrofolate + GAR <=> H+ + Tetrahydrofolate + N-Formyl-GAR | cytosol | 2.1.2.2 | AP019716_1_2545 | -
5'-Phosphoribosylformylglycinamide:L-glutamine amido-ligase (ADP-forming) | H2O + ATP + L-Glutamine + N-Formyl-GAR => Phosphate + H+ + ADP + L-Glutamate + 5'-Phosphoribosylformylglycinamidine | cytosol | 6.3.5.3 | - | -
2-(Formamido)-N1-(5-phosphoribosyl)acetamidine cyclo-ligase (ADP-forming) | ATP + 5'-Phosphoribosylformylglycinamidine => Phosphate + H+ + ADP + AIR | cytosol | 6.3.3.1 | AP019716_1_2546 | -

Genes: AP019716_1_2547, AP019716_1_2543, AP019716_1_2546, AP019716_1_2545

Subsystem: 5-aminoimidazole ribonucleotide biosynthesis I